Steroid biosynthesis in Lactiplantibacillus plantarum DOMLa
Subsystem of Lactobacillus plantarum DOMLa (Tjmoutinho/Lactobacillus), a genome-scale metabolic model of Lactiplantibacillus plantarum DOMLa. It holds 3 reactions and 1 gene.
The model file names no subsystems; reactions are grouped by the subsystem or pathway that their identifiers have in BiGG, VMH, KEGG or MetaCyc, so a group may be only a fragment of its pathway.

reaction | equation | compartment | EC | gene rule | PMID
rxn07312_c: rxn07312 | S-Adenosyl-L-methionine + Cycloartenol <-> S-Adenosyl-homocysteine + H+ + 24-Methylenecycloartanol | cytosol | 2.1.1.41 | 1300221_._4_._peg_._1635 | -
rxn03063_c: S-Adenosyl-L-methionine:zymosterol C-methyltransferase | S-Adenosyl-L-methionine + Zymosterol <-> S-Adenosyl-homocysteine + H+ + Fecosterol | cytosol | 2.1.1.41 | 1300221_._4_._peg_._1635 | -
rxn02290_c: (S)-2,3-Epoxysqualene mutase (cyclizing, lanosterol-forming) | Lanosterol -> Squalene 2,3-oxide | cytosol | 5.4.99.7 | - | -